Starch and sucrose metabolism in Alicycliphilus denitrificans (strain JCM 14587 / BC)
Subsystem of Path2Models BMID000000140473, a genome-scale metabolic model of Alicycliphilus denitrificans (strain JCM 14587 / BC). It holds 11 reactions and 14 genes.
The model assigns no subsystems; reactions are grouped by the KEGG pathway of their KEGG reaction, so a group may be only a fragment of its pathway. Arrows are two-way because the pipeline did not curate directions.

1. alpha-D-Glucose 6-phosphate ketol-isomerase (MNXR35757_i), EC 5.3.1.9
   beta-D-fructofuranose 6-phosphate(2-) <=> alpha-D-glucose 6-phosphate(2-)  (intracellular)
   Genes: Alide_0817 or MetaCyc_GHGY_823_MONOMER
   KEGG R02740

2. ATP:alpha-D-glucose 6-phosphotransferase (MNXR14890_i), EC 2.7.1.1, 2.7.1.2
   H(+) + alpha-D-glucose 6-phosphate(2-) + ADP <=> ATP + alpha-D-glucose  (intracellular)
   Genes: Alide_0598
   KEGG R01786

3. alpha-D-Glucose 6-phosphate phosphohydrolase (MNXR14892_i), EC 3.1.3.9
   H2O + alpha-D-glucose 6-phosphate(2-) <=> phosphate + alpha-D-glucose  (intracellular)
   Genes: Alide_0598
   KEGG R01788

4. UDPglucose:D-glucose-6-phosphate 1-alpha-D-glucosyltransferase (MNXR59394_i), EC 2.4.1.15
   H(+) + UDP + alpha,alpha-trehalose 6-phosphate(2-) <=> alpha-D-glucose 6-phosphate(2-) + UDP-D-glucose(2-)  (intracellular)
   Genes: Alide_0599 or MetaCyc_GHGY_605_MONOMER
   KEGG R02737, R06226

5. alpha-D-Glucose 1-phosphate 1,6-phosphomutase (MNXR34277_i), EC 5.4.2.10, 5.4.2.2, 5.4.2.5, 5.4.2.6, 5.4.2.8
   alpha-D-glucose 6-phosphate(2-) <=> alpha-D-glucose 1-phosphate(2-)  (intracellular)
   Genes: MetaCyc_GHGY_2628_MONOMER
   KEGG R00959

6. UTP:alpha-D-glucose-1-phosphate uridylyltransferase (MNXR37123_i), EC 2.7.7.9
   H(+) + diphosphate(3-) + UDP-D-glucose(2-) <=> H(+) + UTP (3-) + alpha-D-glucose 1-phosphate(2-)  (intracellular)
   Genes: Alide_2821 or MetaCyc_GHGY_2859_MONOMER
   KEGG R00289

7. UDP-glucose:NAD+ 6-oxidoreductase (MNXR24865_i), EC 1.1.1.22
   H2O + UDP-D-glucose(2-) + 2 NAD(+) <=> 3 H(+) + 2 NADH(2-) + UDP-alpha-D-glucuronate(3-)  (intracellular)
   Genes: Alide_0481 or MetaCyc_GHGY_487_MONOMER
   KEGG R00286

8. UDP-glucuronate 4-epimerase (MNXR5459_i), EC 5.1.3.6
   UDP-alpha-D-galacturonate <=> UDP-alpha-D-glucuronate(3-)  (intracellular)
   Genes: Alide_0482
   KEGG R01385

9. UDP-glucose:D-fructose 2-alpha-D-glucosyltransferase (MNXR57864_i), EC 2.4.1.13
   H(+) + sucrose + UDP <=> beta-D-fructofuranose + UDP-D-glucose(2-)  (intracellular)
   KEGG R00806, R06036

10. ATP:D-fructose 6-phosphotransferase (MNXR35952_i), EC 2.7.1.1, 2.7.1.4
   H(+) + ADP + beta-D-fructofuranose 6-phosphate(2-) <=> beta-D-fructofuranose + ATP  (intracellular)
   Genes: MetaCyc_GHGY_2632_MONOMER
   KEGG R00760, R00867

11. Trehalose-6-phosphate phosphohydrolase (MNXR5121_i), EC 3.1.3.12
   H2O + alpha,alpha-trehalose 6-phosphate(2-) <=> alpha,alpha-trehalose + phosphate  (intracellular)
   Genes: Alide_0601 or MetaCyc_GHGY_607_MONOMER
   KEGG R02778, R06228

Genes: Alide_0817, MetaCyc_GHGY_823_MONOMER, Alide_0598, Alide_2821, MetaCyc_GHGY_2859_MONOMER, Alide_0481, MetaCyc_GHGY_487_MONOMER, Alide_0482, Alide_0599, MetaCyc_GHGY_605_MONOMER, Alide_0601, MetaCyc_GHGY_607_MONOMER, MetaCyc_GHGY_2632_MONOMER, MetaCyc_GHGY_2628_MONOMER